De Novo Triacylglycerol Biosynthesis TG(22:1(13Z)/15:0/20:4(8Z,11Z,14Z,17Z)) (PW173916)

Organism: Rattus norvegicus
Category: Metabolic
Propagated by homology from PW024298

Summary:
A triglyceride (TG, triacylglycerol, TAG, or triacylglyceride) is an ester derived from glycerol and three fatty acids. Triglycerides are the main constituents of body fat in humans and other animals, as well as vegetable fat. They are also present in the blood to enable the bidirectional transference of adipose fat and blood glucose from the liver, and are a major component of human skin oils. (Wikipedia) De novo biosynthesis of triglycerides is also known as the phosphatidic acid pathway, and it is mainly associated with the liver and adipose tissue. All membrane-localized enzymes are coloured dark green in the image. First, dihydroxyacetone phosphate (or glycerone phosphate) from glycolysis is used by the cytosolic enzyme glycerol-3-phosphate dehydrogenase [NAD(+)] to synthesize sn-glycerol 3-phosphate. Second, the mitochondrial outer membrane enzyme glycerol-3-phosphate acyltransferase esterifies an acyl-group to the sn-1 position of sn-glycerol 3-phosphate to form 1-acyl-sn-glycerol 3-phosphate (lysophosphatidic acid or LPA). The next three steps are localized to the endoplasmic reticulum membrane. The enzyme 1-acyl-sn-glycerol-3-phosphate acyltransferase converts LPA into phosphatidic acid (1,2-diacyl-sn-glycerol 3-phosphate) by esterifying an acyl-group to the sn-2 position of the glycerol backbone. Next, magnesium-dependent phosphatidate phosphatase catalyzes the conversion of phosphatidic acid into diacylglycerol. Last, the enzyme diacylglycerol O-acyltransferase synthesizes triacylglycerol from diacylglycerol and a fatty acyl-CoA.

Reactions among these elements:
1. Dihydroxyacetone phosphate + NADH => Glycerol 3-phosphate + NAD; catalysed by Glycerol-3-phosphate dehydrogenase [NAD(+)], cytoplasmic
2. Erucoyl-CoA + Glycerol 3-phosphate => Coenzyme A + LysoPA(22:1(13Z)/0:0); catalysed by Glycerol-3-phosphate acyltransferase (Gpat2)
3. LysoPA(22:1(13Z)/0:0) + Pentadecanoyl-CoA => Coenzyme A + PA(22:1(13Z)/15:0); catalysed by 1-Acyl-sn-glycerol-3-phosphate acyltransferase
4. PA(22:1(13Z)/15:0) + Water => DG(22:1(13Z)/15:0/0:0) + Phosphate; catalysed by Phosphatidate phosphatase
5. DG(22:1(13Z)/15:0/0:0) + Eicosatetraenoyl-CoA => TG(22:1(13Z)/15:0/20:4(8Z,11Z,14Z,17Z)) + Coenzyme A; catalysed by Diacylglycerol O-acyltransferase

Proteins:
Glycerol-3-phosphate dehydrogenase [NAD(+)], cytoplasmic (Gpd1, Q5I0F4)

Metabolites:
Coenzyme A; DG(22:1(13Z)/15:0/0:0); Dihydroxyacetone phosphate; Eicosatetraenoyl-CoA; Erucoyl-CoA; Glycerol 3-phosphate; Hydrogen Ion; LysoPA(22:1(13Z)/0:0); NAD; NADH; PA(22:1(13Z)/15:0); Pentadecanoyl-CoA; Phosphate; TG(22:1(13Z)/15:0/20:4(8Z,11Z,14Z,17Z)); Water